One subsystem of kegg_model (ArnaudBelcour/kegg2bipartitegraph), a genome-scale metabolic model of an organism or community that the file does not name: 5 reactions and 4 genes.

1. UDP-N-acetyl-alpha-D-glucosamine:trans,octacis-decaprenyl-phosphate N-acetylglucosaminephosphotransferase
   UDP-N-acetyl-D-glucosamine + Decaprenol phosphate -> UMP + GlcNAc-pyrophosphoryldecaprenol  (cytosol)
   Genes: K02851

2. dTDP-6-deoxy-beta-L-mannose:N-acetyl-alpha-D-glucosaminyl-diphospho-trans,octacis-decaprenol 3-alpha-L-rhamnosyltransferase
   dTDP-L-rhamnose + GlcNAc-pyrophosphoryldecaprenol -> dTDP + Rhamnosyl-N-acetyl-glucosaminyl-decaprenyl diphosphate  (cytosol)
   Genes: K16870

3. R12078
   UDP-alpha-D-galactofuranose + Rhamnosyl-N-acetyl-glucosaminyl-decaprenyl diphosphate -> UDP + Glycolipid 3  (cytosol)
   Genes: K16649

4. R12079
   UDP-alpha-D-galactofuranose + Glycolipid 3 -> UDP + Glycolipid 4  (cytosol)
   Genes: K16649

5. R12080
   UDP-alpha-D-galactofuranose + Glycolipid 4 -> UDP + Glycolipid 5  (cytosol)
   Genes: K16650

Genes: K16870, K16649, K16650, K02851

Subsystem: Galactofuranan biosynthesis, decaprenyl phosphate + UDP-GlcNAc (+ dTDP-Rha/UDP-Galf) => GL-5